One subsystem of 333849.47 (emmamglass/PATHGENN), a genome-scale metabolic model of Enterococcus faecium DO: 7 reactions and 17 genes.
The model file names no subsystems; reactions are grouped by the subsystem or pathway that their identifiers have in BiGG, VMH, KEGG or MetaCyc, so a group may be only a fragment of its pathway.
Identifiers like masw:AM586_23275 are KEGG genes, often of other species, which seem to stand in for this genome's matching genes.

reaction | equation | compartment | EC | gene rule | PMID
Hexokinase | D-Glucose + ATP <-> D-glucose-6-phosphate + ADP + H+ | cytosol | 2.7.1.1, 2.7.1.2 | masw:AM586_23275 or ljo:LJ_0195 or bok:DM82_2243 or efc:EFAU004_01749 or ptx:ABW99_20025 or rgu:A4W93_04245 or myl:C3E77_01360 | -
Myo-Inositol-1(Or 4)-Monophosphatase | Inositol 3-phosphate + H2O -> Phosphate + L-Inositol | cytosol | 3.1.3.25 | efu:HMPREF0351_11230 or eat:EAT1b_2794 | -
myo-Inositol:NAD+ 2-oxidoreductase | NAD + L-Inositol <-> 2-Inosose + NADH + H+ | cytosol | 1.1.1.18 | lgn:ABM34_10290 or paen:P40081_11740 | -
Dttp:Alpha-D-Glucose-1-Phosphate Thymidylyltransferase | Glucose-1-phosphate + TTP <-> PPi + dTDPglucose | cytosol | 2.7.7.24 | efc:EFAU004_01394 | -
Dtdp-Glucose 4,6-Dehydratase | dTDPglucose -> dTDP-4-oxo-6-deoxy-D-glucose + H2O | cytosol | 4.2.1.46 | efc:EFAU004_01392 or efu:HMPREF0351_10898 | -
dTDP-4-dehydro-6-deoxy-D-glucose 3,5-epimerase | dTDP-4-oxo-6-deoxy-D-glucose <-> dTDP-4-oxo-L-rhamnose | cytosol | 5.1.3.13 | efu:HMPREF0351_11951 or efc:EFAU004_01393 | -
Dtdp-4-Dehydrorhamnose Reductase | dTDP-4-oxo-L-rhamnose + NADPH + H+ <-> dTDP-rhamnose + NADP | cytosol | 1.1.1.133 | efau:EFAU085_00937 | -

Subsystem: Streptomycin biosynthesis